De Novo Triacylglycerol Biosynthesis TG(20:3(8Z,11Z,14Z)/22:2(13Z,16Z)/24:0) (SMP0076764, PW077780)

Organism: Bos taurus
Category: Metabolic

Summary
A triglyceride (TG, triacylglycerol, TAG, or triacylglyceride) is an ester derived from glycerol and three fatty acids. Triglycerides are the main constituents of body fat in humans and other animals, as well as vegetable fat. They are also present in the blood to enable the bidirectional transference of adipose fat and blood glucose from the liver, and are a major component of human skin oils (Wikipedia). De novo biosynthesis of triglycerides is also known as the phosphatidic acid pathway, and it is mainly associated with the liver and adipose tissue. All membrane-localized enzymes are coloured dark green in the image. First, dihydroxyacetone phosphate (or glycerone phosphate) from glycolysis is used by the cytosolic enzyme glycerol-3-phosphate dehydrogenase [NAD(+)] to synthesize sn-glycerol 3-phosphate. Second, the mitochondrial outer membrane enzyme glycerol-3-phosphate acyltransferase esterifies an acyl-group to the sn-1 position of sn-glycerol 3-phosphate to form 1-acyl-sn-glycerol 3-phosphate (lysophosphatidic acid or LPA). The next three steps are localized to the endoplasmic reticulum membrane. The enzyme 1-acyl-sn-glycerol-3-phosphate acyltransferase converts LPA into phosphatidic acid (1,2-diacyl-sn-glycerol 3-phosphate) by esterifying an acyl-group to the sn-2 position of the glycerol backbone. Next, magnesium-dependent phosphatidate phosphatase catalyzes the conversion of phosphatidic acid into diacylglycerol. Last, the enzyme diacylglycerol O-acyltransferase synthesizes triacylglycerol from diacylglycerol and a fatty acyl-CoA.

Proteins
Glycerol-3-phosphate dehydrogenase [NAD(+)], cytoplasmic (GPD1, Q5EA88); Dihydroxyacetone phosphate acyltransferase (GNPAT, A4IF87); Lipin 1 (LPIN1, E1BPE8); Diacylglycerol O-acyltransferase 1 (DGAT1, Q8MK44); 1-acyl-sn-glycerol-3-phosphate acyltransferase alpha (AGPAT1, Q95JH2)

Metabolites
Coenzyme A; DG(20:3(8Z,11Z,14Z)/22:2(13Z,16Z)/0:0); Dihomo-gamma-Linolenoyl-CoA; Dihydroxyacetone phosphate; Docosadienoyl-CoA; Glycerol 3-phosphate; Hydrogen Ion; LPA(20:3(8Z,11Z,14Z)/0:0); NAD; NADH; PA(20:3(8Z,11Z,14Z)/22:2(13Z,16Z)); Phosphate; TG(20:3(8Z,11Z,14Z)/22:2(13Z,16Z)/24:0); Tetracosanoyl-CoA; Water

Reactions and transport
1. NADH + Dihydroxyacetone phosphate + Hydrogen Ion => NAD + Glycerol 3-phosphate; catalysed by Glycerol-3-phosphate dehydrogenase [NAD(+)], cytoplasmic (GPD1)
2. Dihomo-gamma-Linolenoyl-CoA + Glycerol 3-phosphate => Coenzyme A + LPA(20:3(8Z,11Z,14Z)/0:0); catalysed by Dihydroxyacetone phosphate acyltransferase (GNPAT)
3. Transport: LPA(20:3(8Z,11Z,14Z)/0:0) [Mitochondrial Outer Membrane] => LPA(20:3(8Z,11Z,14Z)/0:0) [Endoplasmic Reticulum Membrane]
4. Docosadienoyl-CoA + LPA(20:3(8Z,11Z,14Z)/0:0) => Coenzyme A + PA(20:3(8Z,11Z,14Z)/22:2(13Z,16Z)); catalysed by 1-acyl-sn-glycerol-3-phosphate acyltransferase alpha (AGPAT1)
5. Water + PA(20:3(8Z,11Z,14Z)/22:2(13Z,16Z)) => DG(20:3(8Z,11Z,14Z)/22:2(13Z,16Z)/0:0) + Phosphate; catalysed by Lipin 1 (LPIN1)
6. Tetracosanoyl-CoA + DG(20:3(8Z,11Z,14Z)/22:2(13Z,16Z)/0:0) => Coenzyme A + TG(20:3(8Z,11Z,14Z)/22:2(13Z,16Z)/24:0); catalysed by Diacylglycerol O-acyltransferase 1 (DGAT1)

Linked pathways
Glycolysis via Dihydroxyacetone phosphate